Gut microbiome atlas model msp_0237: Ubiquinone and other terpenoid-quinone biosynthesis
Organism: Roseburia sp. CAG:182 (metagenomic species pangenome msp_0237)
14 reactions.
The model file names no subsystems; reactions are grouped by the subsystem or pathway that their identifiers have in BiGG, VMH, KEGG or MetaCyc, so a group may be only a fragment of its pathway.

1. L-Tyrosine:2-oxoglutarate aminotransferase (rxn00527), EC 2.6.1.1, 2.6.1.1, 2.6.1.9, 2.6.1.5, 2.6.1.57, 2.6.1.9
   2-Oxoglutarate + L-Tyrosine ⇌ L-Glutamate + p-hydroxyphenylpyruvate  (cytosol)

2. 2-octaprenyl-6-hydroxyphenol methylase (rxn03395), EC 2.1.1.64
   S-Adenosyl-L-methionine + 2-Octaprenyl-6-hydroxyphenol → S-Adenosyl-homocysteine + H+ + 2-Octaprenyl-6-methoxyphenol  (cytosol)

3. 3-demethylubiquinone-9 3-o-methyltransferase (rxn11946), EC 2.1.1.64
   S-Adenosyl-L-methionine + 2-Octaprenyl-3-methyl-5-hydroxy-6-methoxy-1,4-benzoquinone ⇌ S-Adenosyl-homocysteine + Ubiquinone-8  (cytosol)

4. S-adenosyl-L-methionine:3-polyprenylcatechol 1-O-methyltransferase (rxn14029), EC 2.1.1.-
   S-Adenosyl-L-methionine + 3-Polyprenylcatechol ⇌ S-Adenosyl-homocysteine + 2-Polyprenyl-6-methoxyphenol  (cytosol)

5. rxn03397, EC 2.1.1.-
   S-Adenosyl-L-methionine + 2-Octaprenyl-6-methoxy-1,4-benzoquinone → S-Adenosyl-homocysteine + H+ + 2-Octaprenyl-3-methyl-6-methoxy-1,4-benzoquinone  (cytosol)

6. Hydroxybenzoate octaprenyltransferase (rxn03893), EC 2.5.1.-
   4-Hydroxybenzoate + Farnesylfarnesylgeraniol → PPi + 3-Octaprenyl-4-hydroxybenzoate  (cytosol)

7. rxn04674, EC 2.1.1.-
   S-Adenosyl-L-methionine + Demethylphylloquinone → S-Adenosyl-homocysteine + H+ + Vitamin K1  (cytosol)

8. S-adenosyl-L-methionine:gamma-tocopherol 5-O-methyltransferase (rxn05004), EC 2.1.1.95
   S-Adenosyl-L-methionine + gamma-Tocopherol → S-Adenosyl-homocysteine + H+ + Vitamin E  (cytosol)

9. rxn05024, EC 4.1.3.36
   H+ + Succinylbenzoyl-CoA → H2O + 1,4-Dihydroxy-2-naphthoyl-CoA  (cytosol)

10. s-adenosylmethione:2-demethylmenaquinol methyltransferase (rxn06831), EC 2.1.1.-
   S-Adenosyl-L-methionine + H+ + 2dmmq7 → S-Adenosyl-homocysteine + mql7  (cytosol)

11. rxn07332, EC 2.1.1.-, 2.1.1.295
   S-Adenosyl-L-methionine + 2-Methyl-6-phytylquinol → S-Adenosyl-homocysteine + H+ + 2,3-Dimethyl-5-phytylquinol  (cytosol)

12. rxn07335, EC 2.1.1.95
   S-Adenosyl-L-methionine + delta-Tocopherol → S-Adenosyl-homocysteine + H+ + beta-Tocopherol  (cytosol)

13. 2-succinyl-5-enolpyruvyl-6-hydroxy-3-cyclohexene-1-carboxylate (rxn11702), EC 2.2.1.9
   2-Oxoglutarate + H+ + Isochorismate → CO2 + 2-Succinyl-5-enolpyruvyl-6-hydroxy-3-cyclohexene-1-carboxylate  (cytosol)

14. 2-succinyl-6-hydroxy-2,4-cyclohexadiene-1-carboxylate synthase (rxn11703), EC 4.2.99.20
   2-Succinyl-5-enolpyruvyl-6-hydroxy-3-cyclohexene-1-carboxylate → Pyruvate + SHCHC  (cytosol)